blankName (saracardoso/Metabolic_Models): Pantothenate and CoA biosynthesis
Organism: Homo sapiens
19 reactions and 15 genes.

1. MAR04715, EC 2.7.1.33, 2.7.1.34
   ATP + pantetheine => ADP + H+ + phosphopantetheine  (mitochondria)
   Genes: PANK3 or PANK2 or PANK1 or PANK4
   Evidence: PMID 13163064, 15105273, 15659606 Closed in the default model.

2. MAR04734, EC 2.7.7.3
   ATP + H+ + phosphopantetheine => dephospho-CoA + PPi  (mitochondria)
   Genes: COASY
   Evidence: PMID 11923312, 11994049, 13163064, 15893380

3. MAR04058, EC 2.7.1.24
   ATP + dephospho-CoA => ADP + CoA + H+  (mitochondria)
   Genes: COASY
   Evidence: PMID 11923312, 11994049, 13163064, 15893380

4. MAR04731, EC 2.7.1.33
   (R)-4-phosphopantothenoyl-cysteine + ADP + H+ <=> ATP + N-pantothenoylcysteine  (mitochondria)
   Genes: PANK3 or PANK2 or PANK1 or PANK4
   Evidence: PMID 10625688, 13630913, 15105273, 15659606, 16040613

5. MAR04733, EC 4.1.1.36
   (R)-4-phosphopantothenoyl-cysteine + H+ => CO2 + phosphopantetheine  (mitochondria)
   Genes: PPCDC
   Evidence: PMID 11923312, 13630913, 15893380, 4459135, 6061681

6. MAR07731, EC 3.1.3.2
   CoA + H2O => dephospho-CoA + Pi  (lysosome)
   Genes: ACP2 Closed in the default model.

7. MAR03871, EC 2.7.1.24
   ATP + dephospho-CoA => ADP + CoA + H+  (cytosol)
   Genes: COASY
   Evidence: PMID 11923312, 11994049, 13163064, 15893380

8. MAR04498, EC 3.1.4.14
   [ACP] + H2O => apo-[ACP] + H+ + phosphopantetheine  (cytosol)
   Evidence: PMID 220505, 5671058 Closed in the default model.

9. MAR04500, EC 2.7.8.-
   apo-[ACP] + CoA => [ACP] + H+ + PAP  (cytosol)
   Genes: AASDHPPT
   Evidence: PMID 12815048, 4561013 Closed in the default model.

10. MAR04727, EC 2.7.7.3
   ATP + H+ + phosphopantetheine <=> dephospho-CoA + PPi  (cytosol)
   Genes: COASY
   Evidence: PMID 11923312, 11994049, 13163064, 15893380

11. MAR04732, EC 3.6.1.9
   dephospho-CoA + H2O => AMP + 2 H+ + phosphopantetheine  (cytosol)
   Genes: ENPP3 or ENPP1
   Evidence: PMID 11579996, 11946484 Closed in the default model.

12. MAR08792
   H2O + phosphopantetheine => pantetheine + Pi  (cytosol) Closed in the default model.

13. MAR04714, EC 2.7.1.33, 2.7.1.34
   ATP + pantetheine => ADP + H+ + phosphopantetheine  (cytosol)
   Genes: PANK3 or PANK2 or PANK1 or PANK4
   Evidence: PMID 13163064, 15105273, 15659606 Closed in the default model.

14. MAR04717, EC 3.5.1.92
   H2O + pantetheine => cysteamine + pantothenate  (cytosol)
   Genes: VNN1 or VNN2
   Evidence: PMID 13163064 Closed in the default model.

15. MAR04718, EC 2.7.1.33
   ATP + pantothenate => ADP + D-4-phosphopantothenate + H+  (cytosol)
   Genes: PANK3 or PANK2 or PANK1 or PANK4
   Evidence: PMID 10625688, 11923312, 13630913, 15105273, 15659606, 15893380, 16040613, 17242360, 2995137, 2999132, 4337331, 7084227

16. MAR04723, EC 6.3.2.5
   CTP + cysteine + D-4-phosphopantothenate => (R)-4-phosphopantothenoyl-cysteine + CMP + H+ + PPi  (cytosol)
   Genes: PPCS
   Evidence: PMID 11923312, 12906824, 15893380 Closed in the default model.

17. MAR04725, EC 4.1.1.36
   (R)-4-phosphopantothenoyl-cysteine + H+ => CO2 + phosphopantetheine  (cytosol)
   Genes: PPCDC
   Evidence: PMID 11923312, 13630913, 15893380, 4459135, 6061681

18. MAR04730, EC 2.7.1.33
   (R)-4-phosphopantothenoyl-cysteine + ADP + H+ <=> ATP + N-pantothenoylcysteine  (cytosol)
   Genes: PANK3 or PANK2 or PANK1 or PANK4
   Evidence: PMID 10625688, 13630913, 15105273, 15659606, 16040613

19. MAR04716, EC 4.1.1.30
   H+ + N-pantothenoylcysteine => CO2 + pantetheine  (cytosol)
   Genes: GCDH or SYCE2
   Evidence: PMID 13163064 Closed in the default model.

Genes: COASY, AASDHPPT, PANK3, PANK2, PANK1, PANK4, GCDH, SYCE2, VNN1, VNN2, PPCS, PPCDC, ENPP3, ENPP1, ACP2